Peptide metabolism in Helicobacter pylori Hp P 30
Subsystem of AGORA2 Helicobacter pylori Hp P 30, a genome-scale metabolic model of Helicobacter pylori Hp P 30, version 2.01. It holds 18 reactions and 2 genes.
Reactions are grouped by the subsystem they have in other AGORA2 strains.

reaction | equation | compartment | EC | gene rule | PMID
Hydrolysis of L-alanyl-L-aspartate | L-alanyl-L-aspartate + H2O <-> L-alanine + L-aspartate | cytoplasm | 3.4.11.23 | AYS07_RS03220 or AYS07_RS05625 | -
Hydrolysis of L-alanyl-L-glutamine | L-alanyl-L-glutamine + H2O <-> L-alanine + L-glutamine | cytoplasm | 3.4.11.23 | AYS07_RS03220 or AYS07_RS05625 | -
Hydrolysis of L-alanyl-L-glutamate | L-alanyl-L-glutamate + H2O <-> L-alanine + L-glutamate | cytoplasm | 3.4.11.23 | AYS07_RS03220 or AYS07_RS05625 | -
Hydrolysis of L-alanylglycine | L-alanylglycine + H2O <-> L-alanine + Glycine | cytoplasm | 3.4.11.23 | AYS07_RS03220 or AYS07_RS05625 | -
Hydrolysis of L-alanyl-L-histidine | L-alanyl-L-histidine + H2O <-> L-alanine + L-histidine | cytoplasm | 3.4.11.23 | AYS07_RS03220 or AYS07_RS05625 | -
Hydrolysis of L-alanyl-L-leucine | L-alanyl-L-leucine + H2O <-> L-alanine + L-leucine | cytoplasm | 3.4.11.23 | AYS07_RS03220 or AYS07_RS05625 | -
Hydrolysis of L-alanyl-L-threonine | L-alanyl-L-threonine + H2O <-> L-alanine + L-threonine | cytoplasm | 3.4.11.23 | AYS07_RS03220 or AYS07_RS05625 | -
Hydrolysis of L-methionyl-L-alanine | H2O + L-methionyl-L-alanine <-> L-alanine + L-methionine | cytoplasm | 3.4.11.23 | AYS07_RS03220 or AYS07_RS05625 | -
Hydrolysis of Glycyl-L-methionine | Glycyl-L-methionine + H2O <-> Glycine + L-methionine | cytoplasm | 3.4.11.23 | AYS07_RS03220 or AYS07_RS05625 | -
Hydrolysis of Glycyl-L-asparagine | Glycyl-L-asparagine + H2O <-> L-asparagine + Glycine | cytoplasm | 3.4.11.23 | AYS07_RS03220 or AYS07_RS05625 | -
Hydrolysis of Glycyl-L-aspartate | Glycyl-L-aspartate + H2O <-> L-aspartate + Glycine | cytoplasm | 3.4.11.23 | AYS07_RS03220 or AYS07_RS05625 | -
Hydrolysis of Glycyl-L-glutamine | Glycyl-L-glutamine + H2O <-> L-glutamine + Glycine | cytoplasm | 3.4.11.23 | AYS07_RS03220 or AYS07_RS05625 | -
Hydrolysis of Glycyl-L-glutamate | Glycyl-L-glutamate + H2O <-> L-glutamate + Glycine | cytoplasm | 3.4.11.23 | AYS07_RS03220 or AYS07_RS05625 | -
Hydrolysis of Glycylleucine | Glycylleucine + H2O <-> Glycine + L-leucine | cytoplasm | 3.4.11.2 | AYS07_RS03220 or AYS07_RS05625 | -
Hydrolysis of Glycylphenylalanine | Glycylphenylalanine + H2O <-> Glycine + L-phenylalanine | cytoplasm | 3.4.11.2 | AYS07_RS03220 or AYS07_RS05625 | -
Hydrolysis of Prolylglycine | Glycylproline + H2O <-> Glycine + L-proline | cytoplasm | 3.4.13.18 | AYS07_RS03220 or AYS07_RS05625 | -
Hydrolysis of Glycyl-L-tyrosine | Glycyl-L-tyrosine + H2O <-> Glycine + L-tyrosine | cytoplasm | 3.4.11.23 | AYS07_RS03220 or AYS07_RS05625 | -
Gly-Cys aminopeptidase | Gly-Cys + H2O -> L-cysteine + Glycine | cytoplasm | - | AYS07_RS03220 or AYS07_RS05625 | -